A KEGG organism pathway
Organism: Staphylococcus aureus subsp. aureus ST228/16125 (MRSA) (Prokaryotes > Bacteria > Bacilli > Staphylococcus)
The steps and any description are KEGG's general ones. This genome's genes are matched to them by orthology.

## Reactions
  (S)-3-Hydroxyhexadecanoyl-CoA <=> 3-Oxopalmitoyl-CoA. (S)-3-Hydroxyhexadecanoyl-CoA + NAD+ <=> 3-Oxopalmitoyl-CoA + NADH + H+ (R04737, EC 1.1.1.35). Catalysed by 3-hydroxyacyl-CoA dehydrogenase: SAI5S5_1001760.
  3-Oxopalmitoyl-CoA <=> Tetradecanoyl-CoA + Acetyl-CoA. Tetradecanoyl-CoA + Acetyl-CoA <=> CoA + 3-Oxopalmitoyl-CoA (R03991, EC 2.3.1.16). Catalysed by acetyl-CoA acyltransferase: SAI5S5_1001750.
  (S)-3-Hydroxytetradecanoyl-CoA <=> 3-Oxotetradecanoyl-CoA. (S)-3-Hydroxytetradecanoyl-CoA + NAD+ <=> 3-Oxotetradecanoyl-CoA + NADH (R04739, EC 1.1.1.35). Catalysed by 3-hydroxyacyl-CoA dehydrogenase: SAI5S5_1001760.
  3-Oxotetradecanoyl-CoA <=> Lauroyl-CoA + Acetyl-CoA. Lauroyl-CoA + Acetyl-CoA <=> CoA + 3-Oxotetradecanoyl-CoA (R03858, EC 2.3.1.16). Catalysed by acetyl-CoA acyltransferase: SAI5S5_1001750.
  (S)-3-Hydroxydodecanoyl-CoA <=> 3-Oxododecanoyl-CoA. (S)-3-Hydroxydodecanoyl-CoA + NAD+ <=> 3-Oxododecanoyl-CoA + NADH + H+ (R04741, EC 1.1.1.35). Catalysed by 3-hydroxyacyl-CoA dehydrogenase: SAI5S5_1001760.
  3-Oxododecanoyl-CoA <=> Decanoyl-CoA + Acetyl-CoA. Decanoyl-CoA + Acetyl-CoA <=> CoA + 3-Oxododecanoyl-CoA (R04742, EC 2.3.1.16). Catalysed by acetyl-CoA acyltransferase: SAI5S5_1001750.
  (S)-Hydroxydecanoyl-CoA <=> 3-Oxodecanoyl-CoA. (S)-Hydroxydecanoyl-CoA + NAD+ <=> 3-Oxodecanoyl-CoA + NADH + H+ (R04743, EC 1.1.1.35). Catalysed by 3-hydroxyacyl-CoA dehydrogenase: SAI5S5_1001760.
  3-Oxodecanoyl-CoA <=> Octanoyl-CoA + Acetyl-CoA. Octanoyl-CoA + Acetyl-CoA <=> CoA + 3-Oxodecanoyl-CoA (R03778, EC 2.3.1.16). Catalysed by acetyl-CoA acyltransferase: SAI5S5_1001750.
  (S)-3-Hydroxyoctanoyl-CoA <=> 3-Oxooctanoyl-CoA. (S)-3-Hydroxyoctanoyl-CoA + NAD+ <=> 3-Oxooctanoyl-CoA + NADH + H+ (R04745, EC 1.1.1.35). Catalysed by 3-hydroxyacyl-CoA dehydrogenase: SAI5S5_1001760.
  3-Oxooctanoyl-CoA <=> Hexanoyl-CoA + Acetyl-CoA. Hexanoyl-CoA + Acetyl-CoA <=> CoA + 3-Oxooctanoyl-CoA (R04747, EC 2.3.1.16). Catalysed by acetyl-CoA acyltransferase: SAI5S5_1001750.
  (S)-Hydroxyhexanoyl-CoA <=> 3-Oxohexanoyl-CoA. (S)-Hydroxyhexanoyl-CoA + NAD+ <=> 3-Oxohexanoyl-CoA + NADH + H+ (R04748, EC 1.1.1.35). Catalysed by 3-hydroxyacyl-CoA dehydrogenase: SAI5S5_1001760.
  3-Oxohexanoyl-CoA <=> Butanoyl-CoA + Acetyl-CoA. Acetyl-CoA + Butanoyl-CoA <=> CoA + 3-Oxohexanoyl-CoA (R01177, EC 2.3.1.16, 2.3.1.9). Catalysed by acetyl-CoA C-acetyltransferase: SAI5S5_1002710, SAI5S5_1004420; acetyl-CoA acyltransferase: SAI5S5_1001750.
  (S)-3-Hydroxybutanoyl-CoA <=> Acetoacetyl-CoA. (S)-3-Hydroxybutanoyl-CoA + NAD+ <=> Acetoacetyl-CoA + NADH + H+ (R01975, EC 1.1.1.35). Catalysed by 3-hydroxyacyl-CoA dehydrogenase: SAI5S5_1001760.
  Acetoacetyl-CoA <=> Acetyl-CoA. 2 Acetyl-CoA <=> CoA + Acetoacetyl-CoA (R00238, EC 2.3.1.16, 2.3.1.9). Catalysed by acetyl-CoA C-acetyltransferase: SAI5S5_1002710, SAI5S5_1004420; acetyl-CoA acyltransferase: SAI5S5_1001750.
  Hexadecanoic acid <=> Palmitoyl-CoA. ATP + Hexadecanoic acid + CoA <=> AMP + Palmitoyl-CoA + Diphosphate (R01280, EC 6.2.1.3). Catalysed by long-chain-fatty-acid---CoA ligase: SAI5S5_1001780.
  Glutaryl-CoA => Crotonoyl-CoA. Glutaryl-CoA + FAD <=> FADH2 + Crotonoyl-CoA + CO2 (R02487, EC 1.3.8.6). Catalysed by glutaryl-CoA dehydrogenase: SAI5S5_1001770.
  Primary alcohol <=> Aldehyde. Primary alcohol + NAD+ <=> Aldehyde + NADH + H+ (R00623, EC 1.1.1.1). Catalysed by acetaldehyde dehydrogenase / alcohol dehydrogenase: adhE (SAI5S5_1001020); alcohol dehydrogenase, propanol-preferring: adh (SAI5S5_1004640).
  Aldehyde <=> Fatty acid. Aldehyde + NAD+ + H2O <=> Fatty acid + NADH + H+ (R00631, EC 1.2.1.3). Catalysed by aldehyde dehydrogenase (NAD+): SAI5S5_1001190, SAI5S5_1015580.

This pathway is Fatty acid degradation - Staphylococcus aureus subsp. aureus ST228/16125 (MRSA).
KEGG pathway sauw00071
Class: Metabolism > Lipid metabolism

## Modules complete in this genome
  beta-Oxidation, acyl-CoA synthesis (M00086)
